161 (emmaatlls/git_repository_emma): Propanoate metabolism
Organism: an organism or community that the file does not name
6 reactions and 4 genes.
The model file names no subsystems; reactions are grouped by the subsystem or pathway that their identifiers have in BiGG, VMH, KEGG or MetaCyc, so a group may be only a fragment of its pathway.

1. Acetoacetyl-CoA:acetate CoA-transferase, EC 6.2.1.16
   Acetoacetate + ATP + Coenzyme A -> Acetoacetyl-CoA + AMP + Diphosphate  (cytosol)
   Genes: JKJGDJ_03490
   Rhea 16117, 16118; KEGG R01357; MetaNetX MNXR95136

2. Acetyl-CoA synthase (propionate), EC 6.2.1.17
   ATP + Coenzyme A + Propionate (n-C3:0) -> AMP + Propanoyl-CoA + Diphosphate  (cytosol)
   Genes: JKJGDJ_01960 or JKJGDJ_03490
   MetaNetX MNXR95222

3. PACPT_1
   Coenzyme A + Propionyladenylate <-> AMP + Propanoyl-CoA  (cytosol)
   Genes: JKJGDJ_01960

4. PPNDH2
   Flavin adenine dinucleotide oxidized + Propanoyl-CoA <-> Flavin adenine dinucleotide reduced + Propenoyl-CoA  (cytosol)
   Genes: JKJGDJ_03095 or JKJGDJ_03914

5. APAT_1
   ATP + Propionate (n-C3:0) <-> Propionyladenylate + Diphosphate  (cytosol)
   Genes: JKJGDJ_01960

6. (S)-Methylmalonate semialdehyde:NAD+ oxidoreductase (CoA-propanoylating), EC 1.2.1.27
   Coenzyme A + (S)-Methylmalonate semialdehyde + Nicotinamide adenine dinucleotide -> CO2 + Nicotinamide adenine dinucleotide - reduced + Propanoyl-CoA  (cytosol)
   Genes: JKJGDJ_03095 or JKJGDJ_03914
   Rhea 31047, 31048; KEGG R00935; MetaNetX MNXR101666

Genes: JKJGDJ_03490, JKJGDJ_01960, JKJGDJ_03095, JKJGDJ_03914